One subsystem of Path2Models BMID000000140372, a genome-scale metabolic model of Cryptococcus neoformans var. neoformans serotype D (strain JEC21 / ATCC MYA-565): 1 reaction and 2 genes.
The model assigns no subsystems; reactions are grouped by the KEGG pathway of their KEGG reaction, so a group may be only a fragment of its pathway. Arrows are two-way because the pipeline did not curate directions.

reaction | equation | compartment | EC | gene rule | PMID
salicylate,NADH:oxygen oxidoreductase (1-hydroxylating, decarboxylating) | 2 H(+) + NADH(2-) + salicylate + dioxygen ⇌ CO(2) + catechol + H2O + NAD(+) | intracellular | 1.14.13.1 | CNA05260 or CNA08200 | -

Genes: CNA05260, CNA08200

Subsystem: Dioxin degradation